Fatty acid biosynthesis in Chlamydia trachomatis D/UW-3/CX
Subsystem of Chlamydia_trachomatis_D/UW-3/CX_SEED_model (dengxiao01/model_contorl), a genome-scale metabolic model of Chlamydia trachomatis D/UW-3/CX. It holds 30 reactions and 6 genes.
The model file names no subsystems; reactions are grouped by the subsystem or pathway that their identifiers have in BiGG, VMH, KEGG or MetaCyc, so a group may be only a fragment of its pathway.

1. mnxr148726c3, EC 1.3.1.9, 2.3.1.86
   NADH + trans-but-2-enoyl-[acp] → Butyryl-ACP + NAD(+)  (cytoplasm)
   Genes: peg.105

2. mnxr149053c3, EC 2.3.1.179, 2.3.1.180, 2.3.1.41, 2.3.1.85, 2.3.1.86
   Butyryl-ACP + Malonyl-acyl-carrierprotein- → CO2 + 3-Oxohexanoyl-[acp] + ACP  (cytoplasm)
   Genes: peg.242 and peg.787

3. mnxr152676c3, EC 1.1.1.100, 2.3.1.85, 2.3.1.86
   NADP(+) + D-3-Hydroxyhexanoyl-[acp] ⇌ 3-Oxohexanoyl-[acp] + NADPH  (cytoplasm)
   Genes: peg.240

4. mnxr145557c3, EC 2.3.1.39, 2.3.1.85, 2.3.1.86
   malonyl-CoA + ACP ⇌ CoA + Malonyl-acyl-carrierprotein-  (cytoplasm)
   Genes: peg.241

5. mnxr145327c3, EC 2.3.1.179, 2.3.1.180, 2.3.1.41, 2.3.1.85, 2.3.1.86
   Acetyl-ACP + Malonyl-acyl-carrierprotein- → CO2 + acetoacetyl-[acp] + ACP  (cytoplasm)
   Genes: peg.242 and peg.787

6. mnxr152672c3, EC 1.1.1.-, 1.1.1.100, 2.3.1.85, 2.3.1.86
   NADP(+) + (3R)-3-Hydroxybutanoyl-[acyl-carrier protein] ⇌ acetoacetyl-[acp] + NADPH  (cytoplasm)
   Genes: peg.240

7. mnxr150904c3
   hexadecanoyl-CoA + ACP ⇌ CoA + palmitoyl-[acyl-carrier protein] (OLD)  (cytoplasm)
   Genes: peg.241

8. mnxr152849c3, EC 2.3.1.179, 2.3.1.180, 2.3.1.38, 2.3.1.85, 2.3.1.86
   acetyl-CoA + ACP ⇌ CoA + Acetyl-ACP  (cytoplasm)
   Genes: peg.242 and peg.787

9. mnxr148953c3, EC 2.3.1.179, 2.3.1.180, 2.3.1.41, 2.3.1.85, 2.3.1.86
   Dodecanoyl-ACP + Malonyl-acyl-carrierprotein- → CO2 + 3-oxotetradecanoyl-acp + ACP  (cytoplasm)
   Genes: peg.242 and peg.787

10. mnxr152663c3, EC 1.1.1.100, 2.3.1.85, 2.3.1.86
   NADP(+) + (3R)-3-Hydroxytetradecanoyl-[acyl-carrier protein] ⇌ 3-oxotetradecanoyl-acp + NADPH  (cytoplasm)
   Genes: peg.240

11. mnxr149063c3, EC 2.3.1.179, 2.3.1.180, 2.3.1.41, 2.3.1.85, 2.3.1.86
   Hexanoyl-ACP + Malonyl-acyl-carrierprotein- → CO2 + 3-oxooctanoyl-acp + ACP  (cytoplasm)
   Genes: peg.242 and peg.787

12. mnxr152680c3, EC 1.1.1.100, 2.3.1.85, 2.3.1.86
   NADP(+) + (3R)-3-Hydroxyoctanoyl-[acyl-carrier protein] ⇌ 3-oxooctanoyl-acp + NADPH  (cytoplasm)
   Genes: peg.240

13. mnxr149073c3, EC 2.3.1.179, 2.3.1.180, 2.3.1.41, 2.3.1.85, 2.3.1.86
   Octanoyl-ACP + Malonyl-acyl-carrierprotein- → CO2 + 3-oxodecanoyl-acp + ACP  (cytoplasm)
   Genes: peg.242 and peg.787

14. mnxr152656c3, EC 1.1.1.100, 2.3.1.85, 2.3.1.86
   NADP(+) + (R)-3-Hydroxydecanoyl-[acyl-carrier protein] ⇌ 3-oxodecanoyl-acp + NADPH  (cytoplasm)
   Genes: peg.240

15. mnxr149081c3, EC 2.3.1.179, 2.3.1.180, 2.3.1.41, 2.3.1.85, 2.3.1.86
   Decanoyl-ACP + Malonyl-acyl-carrierprotein- → CO2 + 3-oxododecanoyl-acp + ACP  (cytoplasm)
   Genes: peg.242 and peg.787

16. mnxr152659c3, EC 1.1.1.100, 2.3.1.85, 2.3.1.86
   NADP(+) + D-3-Hydroxydodecanoyl-[acp] ⇌ 3-oxododecanoyl-acp + NADPH  (cytoplasm)
   Genes: peg.240

17. mnxr149091c3, EC 2.3.1.179, 2.3.1.180, 2.3.1.41, 2.3.1.85, 2.3.1.86
   myristoyl-[acyl-carrier protein] + Malonyl-acyl-carrierprotein- → CO2 + 3-oxohexadecanoyl-acp + ACP  (cytoplasm)
   Genes: peg.242 and peg.787

18. mnxr152666c3, EC 1.1.1.100, 2.3.1.85, 2.3.1.86
   NADP(+) + (3R)-3-Hydroxypalmitoyl-[acyl-carrier protein] ⇌ 3-oxohexadecanoyl-acp + NADPH  (cytoplasm)
   Genes: peg.240

19. mnxr148945c3, EC 1.3.1.9, 2.3.1.86
   NADH + trans-Dodec-2-enoyl-[acp] → Dodecanoyl-ACP + NAD(+)  (cytoplasm)
   Genes: peg.105

20. mnxr149056c3, EC 1.3.1.9, 2.3.1.86
   NADH + (2E)-Hexenoyl-[acp] → Hexanoyl-ACP + NAD(+)  (cytoplasm)
   Genes: peg.105

21. mnxr152619c3, EC 2.3.1.85, 2.3.1.86, 4.2.1.58, 4.2.1.60, 4.2.1.61
   (R)-3-Hydroxydecanoyl-[acyl-carrier protein] ⇌ trans-Dec-2-enoyl-[acp] + H2O  (cytoplasm)
   Genes: peg.545

22. mnxr149075c3, EC 1.3.1.9, 2.3.1.86
   NADH + trans-Dec-2-enoyl-[acp] → Decanoyl-ACP + NAD(+)  (cytoplasm)
   Genes: peg.105

23. mnxr152622c3, EC 2.3.1.85, 2.3.1.86, 4.2.1.58, 4.2.1.59, 4.2.1.60, 4.2.1.61
   trans-Dodec-2-enoyl-[acp] + H2O ⇌ D-3-Hydroxydodecanoyl-[acp]  (cytoplasm)
   Genes: peg.545

24. mnxr152626c3, EC 2.3.1.85, 2.3.1.86, 4.2.1.59, 4.2.1.61
   (3R)-3-Hydroxytetradecanoyl-[acyl-carrier protein] ⇌ (2E)-Tetradecenoyl-[acp] + H2O  (cytoplasm)
   Genes: peg.545

25. mnxr149084c3, EC 1.3.1.9, 2.3.1.86
   NADH + (2E)-Tetradecenoyl-[acp] → myristoyl-[acyl-carrier protein] + NAD(+)  (cytoplasm)
   Genes: peg.105

26. mnxr152628c3, EC 2.3.1.-, 2.3.1.85, 2.3.1.86, 4.2.1.59, 4.2.1.61
   trans-Hexadec-2-enoyl-[acp] + H2O ⇌ (3R)-3-Hydroxypalmitoyl-[acyl-carrier protein]  (cytoplasm)
   Genes: peg.545

27. mnxr152635c3, EC 2.3.1.-, 2.3.1.85, 2.3.1.86, 4.2.1.58, 4.2.1.59
   trans-but-2-enoyl-[acp] + H2O ⇌ (3R)-3-Hydroxybutanoyl-[acyl-carrier protein]  (cytoplasm)
   Genes: peg.545

28. mnxr152638c3, EC 2.3.1.85, 2.3.1.86, 4.2.1.58, 4.2.1.59
   (2E)-Hexenoyl-[acp] + H2O ⇌ D-3-Hydroxyhexanoyl-[acp]  (cytoplasm)
   Genes: peg.545

29. mnxr152642c3, EC 2.3.1.85, 2.3.1.86, 4.2.1.58, 4.2.1.59, 4.2.1.61
   (3R)-3-Hydroxyoctanoyl-[acyl-carrier protein] ⇌ (2E)-Octenoyl-[acp] + H2O  (cytoplasm)
   Genes: peg.545

30. mnxr149066c3, EC 1.3.1.9, 2.3.1.86
   NADH + (2E)-Octenoyl-[acp] → Octanoyl-ACP + NAD(+)  (cytoplasm)
   Genes: peg.105